StreptococcusEquinus.mdl (vicru93/Community-scale-metabolic-modelling-in-AD): Starch and sucrose metabolism
Organism: an organism or community that the file does not name
7 reactions and 12 genes.
The model file names no subsystems; reactions are grouped by the subsystem or pathway that their identifiers have in BiGG, VMH, KEGG or MetaCyc, so a group may be only a fragment of its pathway.

1. beta-D-Glucose 1-phosphate 1,6-phosphomutase (rxn01967_c0), EC 5.4.2.6
   beta-D-Glucose 1-phosphate ⇌ beta-D-Glucose 6-phosphate  (cytosol)
   Genes: REF_streptococcus_equinus_RAST.CDS.1334_mRNA and REF_streptococcus_equinus_RAST.CDS.1366 and REF_streptococcus_equinus_RAST.CDS.1334 and REF_streptococcus_equinus_RAST.CDS.1366_mRNA

2. alpha,alpha-Trehalose-6-phosphate phosphoglucohydrolase (rxn00606_c0), EC 3.2.1.93, 3.2.1.122
   H2O + Trehalose 6-phosphate ⇌ D-Glucose + D-glucose-6-phosphate  (cytosol)
   Genes: REF_streptococcus_equinus_RAST.CDS.866_mRNA and REF_streptococcus_equinus_RAST.CDS.866

3. Amylomaltase (maltotetraose) (rxn08127_c0), EC 3.2.1.20, 2.4.1.25, 4.2.1.131, 2.4.1.8
   Maltose + Maltotetraose ⇌ D-Glucose + Maltopentaose  (cytosol)
   Genes: REF_streptococcus_equinus_RAST.CDS.1449_mRNA and REF_streptococcus_equinus_RAST.CDS.1449

4. Amylomaltase (maltopentaose) (rxn08128_c0), EC 3.2.1.20, 2.4.1.25, 4.2.1.131, 2.4.1.8
   Maltose + Maltopentaose ⇌ D-Glucose + Maltohexaose  (cytosol)
   Genes: REF_streptococcus_equinus_RAST.CDS.1449_mRNA and REF_streptococcus_equinus_RAST.CDS.1449

5. Amylomaltase (maltotriose) (rxn08126_c0), EC 3.2.1.20, 2.4.1.25, 4.2.1.131, 2.4.1.8
   Maltose + Amylotriose ⇌ D-Glucose + Maltotetraose  (cytosol)
   Genes: REF_streptococcus_equinus_RAST.CDS.1449_mRNA and REF_streptococcus_equinus_RAST.CDS.1449

6. cellobiose:phosphate alpha-D-glucosyltransferase (rxn00698_c0), EC 2.4.1.20
   Phosphate + CELB ⇌ D-Glucose + Glucose-1-phosphate  (cytosol)
   Genes: REF_streptococcus_equinus_RAST.CDS.954 and REF_streptococcus_equinus_RAST.CDS.954_mRNA

7. sucrose:phosphate alpha-D-glucosyltransferase (rxn00577_c0), EC 2.4.1.7
   Phosphate + Sucrose ⇌ D-Fructose + Glucose-1-phosphate  (cytosol)
   Genes: REF_streptococcus_equinus_RAST.CDS.196_mRNA and REF_streptococcus_equinus_RAST.CDS.196